One subsystem of FigS1_workspace (cristalzucsd/Achromobacter_xylosoxidans), a genome-scale metabolic model of Achromobacter: 27 reactions and 24 genes.

1. Dihydroorotase, EC 3.5.2.3
   (S)-Dihydroorotate + H2O <-> H+ + N-Carbamoyl-L-aspartate  (cytosol)
   Genes: 222.273.peg.877

2. Orotidine-5'-phosphate decarboxylase, EC 4.1.1.23
   H+ + Orotidine 5'-phosphate -> UMP + CO2  (cytosol)
   Genes: 222.273.peg.5291

3. Orotate phosphoribosyltransferase, EC 2.4.2.10
   Orotidine 5'-phosphate + Diphosphate <-> 5-Phospho-alpha-D-ribose 1-diphosphate + Orotate  (cytosol)
   Genes: 222.273.peg.5780

4. Glutamine phosphoribosyldiphosphate amidotransferase, EC 2.4.2.14
   L-Glutamine + H2O + 5-Phospho-alpha-D-ribose 1-diphosphate -> Diphosphate + L-Glutamate + 5-Phospho-beta-D-ribosylamine  (cytosol)
   Genes: 222.273.peg.2635 or 222.273.peg.2636

5. Phosphoribosylglycinamide synthase, EC 6.3.4.13
   ATP + Glycine + 5-Phospho-beta-D-ribosylamine <-> H+ + ADP + Phosphate + N1-(5-Phospho-D-ribosyl)glycinamide  (cytosol)
   Genes: 222.273.peg.2035

6. GAR transformylase-T, EC 2.1.2, 2.1.2.-
   ATP + Formate + N1-(5-Phospho-D-ribosyl)glycinamide -> H+ + ADP + Phosphate + N2-Formyl-N1-(5-phospho-D-ribosyl)glycinamide  (cytosol)
   Genes: 222.273.peg.5741

7. Phosphoribosylglycinamide formyltransferase, EC 2.1.2.2
   10-Formyltetrahydrofolate + N1-(5-Phospho-D-ribosyl)glycinamide <-> H+ + 5,6,7,8-Tetrahydrofolate + N2-Formyl-N1-(5-phospho-D-ribosyl)glycinamide  (cytosol)
   Genes: 222.273.peg.3929

8. Phosphoribosylformylglycinamidine synthase, EC 6.3.5.3
   ATP + L-Glutamine + H2O + N2-Formyl-N1-(5-phospho-D-ribosyl)glycinamide -> 2-(Formamido)-N1-(5-phospho-D-ribosyl)acetamidine + H+ + ADP + Phosphate + L-Glutamate  (cytosol)
   Genes: 222.273.peg.3779 or 222.273.peg.3780

9. Phosphoribosylaminoimidazole synthase, EC 6.3.3.1
   2-(Formamido)-N1-(5-phospho-D-ribosyl)acetamidine + ATP -> 2 H+ + ADP + 5-amino-1-(5-phospho-D-ribosyl)imidazole + Phosphate  (cytosol)
   Genes: 222.273.peg.999

10. Phosphoribosylaminoimidazole carboxylase, EC 6.3.4.18
   5-amino-1-(5-phospho-D-ribosyl)imidazole + ATP + Bicarbonate -> H+ + ADP + Phosphate + 5-phosphoribosyl-5-carboxyaminoimidazole  (cytosol)
   Genes: 222.273.peg.4854

11. Phosphoribosylaminoimidazole carboxylase (mutase rxn), EC 5.4.99.18
   5-amino-1-(5-phospho-D-ribosyl)imidazole-4-carboxylate <-> 5-phosphoribosyl-5-carboxyaminoimidazole  (cytosol)
   Genes: 222.273.peg.4855

12. Phosphoribosylaminoimidazolecarboxamide formyltransferase, EC 2.1.2.3
   10-Formyltetrahydrofolate + 5-Amino-1-(5-Phospho-D-ribosyl)imidazole-4-carboxamide <-> 5,6,7,8-Tetrahydrofolate + 5-Formamido-1-(5-phospho-D-ribosyl)imidazole-4-carboxamide  (cytosol)
   Genes: 222.273.peg.1095

13. IMP cyclohydrolase, EC 2.1.2.3, 3.5.4.10
   IMP + H2O <-> 5-Formamido-1-(5-phospho-D-ribosyl)imidazole-4-carboxamide  (cytosol)
   Genes: 222.273.peg.1095

14. Dihydoorotic acid dehydrogenase (quinone8)
   (S)-Dihydroorotate + Ubiquinone-8 -> Ubiquinol-8 + Orotate  (cytosol)
   Genes: 222.273.peg.1132

15. CTP synthase (glutamine), EC 6.3.4.2
   ATP + UTP + L-Glutamine + H2O -> 2 H+ + CTP + ADP + Phosphate + L-Glutamate  (cytosol)
   Genes: 222.273.peg.1459

16. Aspartate carbamoyltransferase, EC 2.1.3.2
   L-Aspartate + Carbamoyl phosphate -> H+ + Phosphate + N-Carbamoyl-L-aspartate  (cytosol)
   Genes: 222.273.peg.639 or 222.273.peg.1697

17. Phosphoribosylaminoimidazolesuccinocarboxamide synthase, EC 6.3.2.6
   L-Aspartate + 5-amino-1-(5-phospho-D-ribosyl)imidazole-4-carboxylate + ATP -> H+ + ADP + Phosphate + (S)-2-[5-Amino-1-(5-phospho-D-ribosyl)imidazole-4-carboxamido]succinate  (cytosol)
   Genes: 222.273.peg.4858

18. Adenylosuccinate lyase, EC 4.3.2.2
   (S)-2-[5-Amino-1-(5-phospho-D-ribosyl)imidazole-4-carboxamido]succinate <-> 5-Amino-1-(5-Phospho-D-ribosyl)imidazole-4-carboxamide + Fumarate  (cytosol)
   Genes: 222.273.peg.1759

19. Adenylsuccinate lyase, EC 4.3.2.2
   N6-(1,2-Dicarboxyethyl)-AMP <-> Fumarate + AMP  (cytosol)
   Genes: 222.273.peg.1759

20. Fumarate dependent DHORD, EC 1.3.98.1
   (S)-Dihydroorotate + Fumarate -> Orotate + Succinate  (cytosol)

21. Purine Nucleoside Phorphoramidase
   GMP-N-?-(N-?-acetyl lysine methyl ester) 5'-phosphoramidate + H2O -> N-?-acetyl lysine methyl ester + GMP  (cytosol)
   Genes: 222.273.peg.212

22. GMP reductase, EC 1.7.1.7
   2 H+ + GMP + NADPH -> IMP + Ammonium + NADP+  (cytosol)
   Genes: 222.273.peg.3619

23. IMP dehydrogenase, EC 1.1.1.205
   IMP + NAD+ + H2O -> H+ + Xanthosine 5'-phosphate + NADH  (cytosol)
   Genes: 222.273.peg.3619

24. GMP synthase, EC 6.3.5.2
   ATP + L-Glutamine + Xanthosine 5'-phosphate + H2O -> 2 H+ + Diphosphate + L-Glutamate + GMP + AMP  (cytosol)
   Genes: 222.273.peg.3618

25. GMP synthase, EC 6.3.5.2
   Ammonium + ATP + Xanthosine 5'-phosphate -> 2 H+ + Diphosphate + GMP + AMP  (cytosol)
   Genes: 222.273.peg.3618

26. Adenylosuccinate synthase, EC 6.3.4.4
   L-Aspartate + IMP + GTP -> 2 H+ + Phosphate + GDP + N6-(1,2-Dicarboxyethyl)-AMP  (cytosol)
   Genes: 222.273.peg.2112

27. Dihydroorotic acid (menaquinone-8)
   (S)-Dihydroorotate + Menaquinone 8 -> Menaquinol 8 + Orotate  (cytosol)

Genes: 222.273.peg.877, 222.273.peg.5291, 222.273.peg.5780, 222.273.peg.1095, 222.273.peg.3619, 222.273.peg.4855, 222.273.peg.1759, 222.273.peg.1132, 222.273.peg.1459, 222.273.peg.2112, 222.273.peg.639, 222.273.peg.1697, 222.273.peg.3618, 222.273.peg.5741, 222.273.peg.2635, 222.273.peg.2636, 222.273.peg.3929, 222.273.peg.2035, 222.273.peg.3779, 222.273.peg.3780, 222.273.peg.4854, 222.273.peg.4858, 222.273.peg.999, 222.273.peg.212

Subsystem: Purine and Pyrimidine Biosynthesis